# alpha-Linolenic acid metabolism - Flavobacterium psychrophilum 950106-1/1
KEGG pathway fpq00592
Organism: Flavobacterium psychrophilum 950106-1/1 (Prokaryotes > Bacteria > Bacteroidota > Flavobacterium)
The steps and any description are KEGG's general ones. This genome's genes are matched to them by orthology.
Class: Metabolism > Lipid metabolism

## Reactions
- 3-Oxo-OPC8-CoA => OPC6-CoA. OPC6-CoA + Acetyl-CoA <=> CoA + 3-Oxo-OPC8-CoA (R07891, EC 2.3.1.16). Catalysed by acetyl-CoA acyltransferase: IB65_08585.
- 3-Oxo-OPC6-CoA => OPC4-CoA. OPC4-CoA + Acetyl-CoA <=> CoA + 3-Oxo-OPC6-CoA (R07895, EC 2.3.1.16). Catalysed by acetyl-CoA acyltransferase: IB65_08585.
- 3-Oxo-OPC4-CoA => (+)-7-Isojasmonic acid CoA. (+)-7-Isojasmonic acid CoA + Acetyl-CoA <=> CoA + 3-Oxo-OPC4-CoA (R07899, EC 2.3.1.16). Catalysed by acetyl-CoA acyltransferase: IB65_08585.
